Exchange and demand reactions in Capnocytophaga cynodegmi
Subsystem of 28189.7 (emmamglass/PATHGENN), a genome-scale metabolic model of Capnocytophaga cynodegmi. It holds 43 reactions.

Boundary reactions, cytosol, both ways: Sulfate; Oxalosuccinate; N2; Phosphatidylglycerol dioctadecanoyl.

Boundary reactions, extracellular, both ways: L-Valine; Cl-; L-Threonine; Riboflavin; Folate; K+; Nicotinamide; PAN; L-Arginine; L-Tryptophan; L-Tyrosine; Phosphate; BIOT; L-Isoleucine; Pyridoxol; L-Lysine; H2O; L-Methionine; L-Glutamate; L-Histidine; Fe2+; Mn2+; Ca2+; Na+; Mg; L-Leucine; L-Proline; Co2+; L-Cysteine; L-Alanine; L-Asparagine; L-Aspartate; L-Glutamine; Glycine; L-Phenylalanine; L-Serine; D-Glucose; HYXN.

Boundary reactions, cytosol, leaves the system: Biomass.